# Triacylglycerol Degradation TG(20:0/22:0/18:2(9Z,12Z)) (SMP0013597, PW014461)

Organism: Arabidopsis thaliana
Category: Metabolic

## Summary
In higher plants, the primary seed storage reserve is triacylglycerol rather than carbohydrates. Thus, triacylglycerol degradation is an important pathway from which plants obtain energy for growth. First, triacylglycerol lipase, an enzyme localized to the oil body (storage vacuole) membrane, catalyzes the conversion of a triglyceride into a 1,2-diglyceride. Second, the predicted enzyme diglyceride lipase (coloured orange in the image) is theorized to catalyze the conversion of a 1,2-diglyceride iinto a 2-acylglycerol. Third, a 2-acylglycerol is spontaneously converted into a 1-monoglyceride. Fourth, acylhydrolase catalyzes the conversion of a 1-monoglyceride into glycerol. Fifth, glycerol kinase catalyzes the conversion of glycerol into glycerol 3-phosphate. Sixth, glycerol-3-phosphate dehydrogenase (coloured dark green in the image), localized to the mitochondrial inner membrane, catalyzes the conversion of glycerol 3-phosphate into glycerone phosphate.

## Proteins
glycerol kinase (NHO1, Q9M8L4); acylhydrolase (DSEL, O49523); glycerol 3-phosphate transporter (?, Z0Z000); glycerol-3-phosphate dehydrogenase (SDP6, Q9SS48); diglyceride lipase (?, Z0Z000); triacylglycerol lipase (SDP1, Q9LZA6)

## Metabolites
Adenosine diphosphate; Adenosine triphosphate; Arachidic acid; Behenic acid; DG(20:0/22:0/0:0); Glycerol; Glycerol 3-phosphate; Glycerone phosphate; Hydrogen Ion; Linoleic acid; MG(0:0/22:0/0:0); MG(22:0/0:0/0:0); TG(20:0/22:0/18:2(9Z,12Z)); Water; an electron-transfer quinone; electron-transfer quinol

## Steps
1. Water + TG(20:0/22:0/18:2(9Z,12Z)) => Linoleic acid + Hydrogen Ion + DG(20:0/22:0/0:0); catalysed by triacylglycerol lipase (SDP1); EC 3.1.1.3
2. Water + DG(20:0/22:0/0:0) => Arachidic acid + MG(0:0/22:0/0:0) + Hydrogen Ion; catalysed by diglyceride lipase (?); EC 3.1.1.34/3.1.1.79
3. MG(0:0/22:0/0:0) => MG(22:0/0:0/0:0); spontaneous
4. Water + MG(22:0/0:0/0:0) => Glycerol + Hydrogen Ion + Behenic acid; catalysed by acylhydrolase (DSEL); EC 3.1.1.23
5. Glycerol + Adenosine triphosphate <=> Adenosine diphosphate + Hydrogen Ion + Glycerol 3-phosphate; catalysed by glycerol kinase (NHO1); EC 2.7.1.30
6. Transport: Glycerol 3-phosphate [Cytosol] => Glycerol 3-phosphate [Mitochondrial Inner Membrane]; transporter: glycerol 3-phosphate transporter (?)
7. Glycerol 3-phosphate + an electron-transfer quinone => Glycerone phosphate + electron-transfer quinol; catalysed by glycerol-3-phosphate dehydrogenase (SDP6); EC 1.1.5.3

## Linked pathways
diacylglycerol and triacylglycerol biosynthesis via TG(20:0/22:0/18:2(9Z,12Z))

## References
PMID 22303259, PMID 21477884, PMID 14756771, PMID 12586344